EMBL GEMs Acetivibrio ethanolgignens ACET 33324: Membrane Lipid Metabolism
Organism: Acetivibrio ethanolgignens ACET 33324
37 reactions and 5 genes.
The model file names no subsystems; reactions are grouped by the subsystem or pathway that their identifiers have in BiGG, VMH, KEGG or MetaCyc, so a group may be only a fragment of its pathway.

1. Acyl-CoA dehydrogenase (hexanoyl-CoA), EC 1.3.99.3
   FAD + Hexanoyl-CoA (n-C6:0CoA) ⇌ FADH2 + Trans-Hex-2-enoyl-CoA  (cytosol)

2. 3-hydroxyacyl-CoA dehydratase (3-hydroxyhexanoyl-CoA), EC 4.2.1.74
   (S)-3-Hydroxyhexanoyl-CoA ⇌ H2O + Trans-Hex-2-enoyl-CoA  (cytosol)

3. Acyl-CoA dehydrogenase (octanoyl-CoA), EC 1.3.99.3
   FAD + Octanoyl-CoA (n-C8:0CoA) ⇌ FADH2 + Trans-Oct-2-enoyl-CoA  (cytosol)

4. 3-hydroxyacyl-CoA dehydratase (3-hydroxyoctanoyl-CoA), EC 4.2.1.74
   (S)-3-Hydroxyoctanoyl-CoA ⇌ H2O + Trans-Oct-2-enoyl-CoA  (cytosol)

5. Acyl-CoA dehydrogenase (tetradecanoyl-CoA), EC 1.3.99.3
   FAD + Tetradecanoyl-CoA (n-C14:0CoA) ⇌ FADH2 + Trans-Tetradec-2-enoyl-CoA  (cytosol)

6. 3-cis-2-trans-enoyl-CoA isomerase, EC 5.3.3.8
   Tetradecenoyl-CoA (n-C14:1CoA) ⇌ Trans-Tetradec-2-enoyl-CoA  (cytosol)
   Genes: WP_058353666.1

7. Acyl-CoA dehydrogenase (octadecanoyl-CoA)
   FAD + Stearoyl-CoA (n-C18:0CoA) ⇌ FADH2 + Trans-Octadec-2-enoyl-CoA  (cytosol)

8. 3-cis-2-trans-enoyl-CoA isomerase, EC 5.3.3.8
   Octadecenoyl-CoA (n-C18:1CoA) ⇌ Trans-Octadec-2-enoyl-CoA  (cytosol)
   Genes: WP_058353666.1

9. 3-hydroxyacyl-CoA dehydratase (3-hydroxyoctadecanoyl-CoA), EC 4.2.1.134
   (S)-3-Hydroxyoctadecanoyl-CoA ⇌ H2O + Trans-Octadec-2-enoyl-CoA  (cytosol)

10. 3-cis-2-trans-enoyl-CoA isomerase, EC 5.3.3.8
   Hexadecenoyl-CoA (n-C16:1CoA) ⇌ Trans-Hexadec-2-enoyl-CoA  (cytosol)
   Genes: WP_058353666.1

11. Acyl-CoA dehydrogenase (hexadecanoyl-CoA), EC 1.3.99.3
   FAD + Palmitoyl-CoA (n-C16:0CoA) ⇌ FADH2 + Trans-Hexadec-2-enoyl-CoA  (cytosol)

12. 3-hydroxyacyl-CoA dehydratase (3-hydroxyhexadecanoyl-CoA), EC 4.2.1.74
   (S)-3-Hydroxyhexadecanoyl-CoA ⇌ H2O + Trans-Hexadec-2-enoyl-CoA  (cytosol)

13. 3-hydroxyacyl-CoA dehydrogenase (3-oxohexanoyl-CoA), EC 1.1.1.35
   3-Oxohexanoyl-CoA + H+ + NADH ⇌ (S)-3-Hydroxyhexanoyl-CoA + NAD+  (cytosol)

14. Acetyl-CoA C-acyltransferase (hexanoyl-CoA) (r), EC 2.3.1.9
   Acetyl-CoA + Hexanoyl-CoA (n-C6:0CoA) ⇌ 3-Oxooctanoyl-CoA + CoA  (cytosol)

15. 3-hydroxyacyl-CoA dehydrogenase (3-oxooctanoyl-CoA), EC 1.1.1.35
   3-Oxooctanoyl-CoA + H+ + NADH ⇌ (S)-3-Hydroxyoctanoyl-CoA + NAD+  (cytosol)

16. 3-hydroxyacyl-CoA dehydrogenase (3-oxooctanoyl-CoA), EC 1.1.1.35
   (S)-3-Hydroxyoctanoyl-CoA + NAD+ → 3-Oxooctanoyl-CoA + H+ + NADH  (cytosol)
   Genes: WP_058353666.1

17. Acetyl-CoA C-acyltransferase (octanoyl-CoA) (r), EC 2.3.1.9
   Acetyl-CoA + Octanoyl-CoA (n-C8:0CoA) ⇌ 3-Oxodecanoyl-CoA + CoA  (cytosol)

18. 3-hydroxyacyl-CoA dehydrogenase (3-oxodecanoyl-CoA), EC 1.1.1.35
   3-Oxodecanoyl-CoA + H+ + NADH ⇌ (S)-3-Hydroxydecanoyl-CoA + NAD+  (cytosol)

19. 3-hydroxyacyl-CoA dehydrogenase (3-oxodecanoyl-CoA), EC 1.1.1.35
   (S)-3-Hydroxydecanoyl-CoA + NAD+ → 3-Oxodecanoyl-CoA + H+ + NADH  (cytosol)
   Genes: WP_058353666.1

20. Acetyl-CoA C-acyltransferase (tetradecanoyl-CoA) (r), EC 2.3.1.9
   Acetyl-CoA + Tetradecanoyl-CoA (n-C14:0CoA) ⇌ 3-Oxohexadecanoyl-CoA + CoA  (cytosol)

21. 3-hydroxyacyl-CoA dehydrogenase (3-oxohexadecanoyl-CoA), EC 1.1.1.35
   3-Oxohexadecanoyl-CoA + H+ + NADH ⇌ (S)-3-Hydroxyhexadecanoyl-CoA + NAD+  (cytosol)

22. 3-hydroxyacyl-CoA dehydrogenase (3-oxohexadecanoyl-CoA), EC 1.1.1.35
   (S)-3-Hydroxyhexadecanoyl-CoA + NAD+ → 3-Oxohexadecanoyl-CoA + H+ + NADH  (cytosol)
   Genes: WP_058353666.1

23. Acetyl-CoA acyltransferase (hexadecanoyl-CoA), (r)
   3-Oxooctadecanoyl-CoA + CoA ⇌ Acetyl-CoA + Palmitoyl-CoA (n-C16:0CoA)  (cytosol)

24. Acetyl-CoA carboxylase, EC 6.4.1.2
   Acetyl-CoA + ATP + Bicarbonate → ADP + H+ + Malonyl-CoA + Phosphate  (cytosol)

25. Malonyl-CoA-ACP transacylase, EC 2.3.1.86
   Acyl carrier protein + Malonyl-CoA ⇌ CoA + Malonyl-[acyl-carrier protein]  (cytosol)
   Genes: WP_058351670.1 and WP_058353425.1

26. Beta-ketoacyl-ACP synthase, EC 2.3.1.86
   Acetyl-ACP + H+ + Malonyl-[acyl-carrier protein] → Acyl carrier protein + Acetoacetyl-ACP + CO2  (cytosol)
   Genes: WP_058353423.1 or WP_058353428.1

27. Acetyl-CoA ACP transacylase, EC 2.3.1.86
   Acyl carrier protein + Acetyl-CoA ⇌ Acetyl-ACP + CoA  (cytosol)
   Genes: WP_058353428.1 or (WP_058351670.1 and WP_058353428.1)

28. Beta-ketoacyl-ACP synthase (2), EC 2.3.1.180
   Acetyl-CoA + H+ + Malonyl-[acyl-carrier protein] → Acetoacetyl-ACP + CO2 + CoA  (cytosol)
   Genes: WP_058353428.1

29. Malonyl-ACP decarboxylase, EC 4.1.1.87
   H+ + Malonyl-[acyl-carrier protein] → Acetyl-ACP + CO2  (cytosol)
   Genes: WP_058353428.1

30. 3-hydroxyacyl-CoA dehydrogenase (acetoacetyl-CoA), EC 1.1.1.35
   Acetoacetyl-CoA + H+ + NADH ⇌ (S)-3-Hydroxybutanoyl-CoA + NAD+  (cytosol)

31. 3-hydroxyacyl-CoA dehydrogenase (acetoacetyl-CoA), EC 1.1.1.35
   (S)-3-Hydroxybutanoyl-CoA + NAD+ → Acetoacetyl-CoA + H+ + NADH  (cytosol)
   Genes: WP_058353666.1

32. 3-hydroxyacyl-CoA dehydrogenase (3-oxododecanoyl-CoA), EC 1.1.1.35
   3-Oxododecanoyl-CoA + H+ + NADH ⇌ (S)-3-Hydroxydodecanoyl-CoA + NAD+  (cytosol)

33. 3-hydroxyacyl-CoA dehydrogenase (3-oxododecanoyl-CoA), EC 1.1.1.35
   (S)-3-Hydroxydodecanoyl-CoA + NAD+ → 3-Oxododecanoyl-CoA + H+ + NADH  (cytosol)
   Genes: WP_058353666.1

34. 3-hydroxyacyl-CoA dehydrogenase (3-oxotetradecanoyl-CoA), EC 1.1.1.35
   3-Oxotetradecanoyl-CoA + H+ + NADH ⇌ (S)-3-Hydroxytetradecanoyl-CoA + NAD+  (cytosol)

35. 3-hydroxyacyl-CoA dehydrogenase (3-oxotetradecanoyl-CoA), EC 1.1.1.35
   (S)-3-Hydroxytetradecanoyl-CoA + NAD+ → 3-Oxotetradecanoyl-CoA + H+ + NADH  (cytosol)
   Genes: WP_058353666.1

36. 3-hydroxyacyl-CoA dehydrogenase (3-oxooctadecanoyl-CoA), peroxisomal, EC 1.1.1.35
   3-Oxooctadecanoyl-CoA + H+ + NADH ⇌ (S)-3-Hydroxyoctadecanoyl-CoA + NAD+  (cytosol)

37. 3-hydroxyacyl-CoA dehydrogenase (3-oxooctadecanoyl-CoA), EC 1.1.1.35
   (S)-3-Hydroxyoctadecanoyl-CoA + NAD+ → 3-Oxooctadecanoyl-CoA + H+ + NADH  (cytosol)
   Genes: WP_058353666.1

Genes: WP_058353428.1, WP_058351670.1, WP_058353666.1, WP_058353423.1, WP_058353425.1